One subsystem of AGORA2 Ruminiclostridium thermocellum AD2, a genome-scale metabolic model of Ruminiclostridium thermocellum AD2, version 2.01: 11 reactions and 9 genes.

1. adenylsuccinate lyase, EC 4.3.2.2
   N6-(1,2-Dicarboxyethyl)-AMP <=> AMP + Fumarate  (cytosol)
   Genes: AD2_RS07510

2. adenylosuccinate lyase, EC 4.3.2.2
   (S)-2-[5-Amino-1-(5-phospho-D-ribosyl)imidazole-4-carboxamido]succinate <=> 5-Amino-1-(5-Phospho-D-ribosyl)imidazole-4-carboxamide + Fumarate  (cytosol)
   Genes: AD2_RS07510

3. Phosphoribosylaminoimidazolecarboxamide Formyltransferase, EC 2.1.2.3
   10-Formyltetrahydrofolate + 5-Amino-1-(5-Phospho-D-ribosyl)imidazole-4-carboxamide <=> 5-Formamido-1-(5-phospho-D-ribosyl)imidazole-4-carboxamide + 5,6,7,8-Tetrahydrofolate  (cytosol)
   Genes: AD2_RS05170 and AD2_RS05170

4. IMP Cyclohydrolase, EC 2.1.2.3, 3.5.4.10
   H2O + IMP <=> 5-Formamido-1-(5-phospho-D-ribosyl)imidazole-4-carboxamide  (cytosol)
   Genes: AD2_RS05170 and AD2_RS05170

5. Glutamine Phosphoribosyldiphosphate Amidotransferase, EC 2.4.2.14
   L-glutamine + H2O + 5-Phospho-alpha-D-ribose 1-diphosphate => L-glutamate + Diphosphate + 5-Phospho-beta-D-ribosylamine  (cytosol)
   Genes: AD2_RS05155

6. phosphoribosylglycinamide synthetase, EC 6.3.4.13
   ATP + Glycine + 5-Phospho-beta-D-ribosylamine => ADP + N1-(5-Phospho-D-ribosyl)glycinamide + H+ + phosphate  (cytosol)
   Genes: AD2_RS05175

7. phosphoribosylglycinamide formyltransferase, irreversible, EC 2.1.2.2
   10-Formyltetrahydrofolate + N1-(5-Phospho-D-ribosyl)glycinamide => N2-Formyl-N1-(5-phospho-D-ribosyl)glycinamide + H+ + 5,6,7,8-Tetrahydrofolate  (cytosol)
   Genes: AD2_RS05165

8. Phosphoribosylformylglycinamidine Synthase, EC 6.3.5.3
   ATP + N2-Formyl-N1-(5-phospho-D-ribosyl)glycinamide + L-glutamine + H2O => ADP + 2-(Formamido)-N1-(5-phospho-D-ribosyl)acetamidine + L-glutamate + H+ + phosphate  (cytosol)
   Genes: unknown gene and AD2_RS08520 and AD2_RS08520

9. phosphoribosylaminoimidazole synthase, EC 6.3.3.1
   ATP + 2-(Formamido)-N1-(5-phospho-D-ribosyl)acetamidine => ADP + 5-amino-1-(5-phospho-D-ribosyl)imidazole + 2 H+ + phosphate  (cytosol)
   Genes: AD2_RS05160

10. Phosphoribosylaminoimidazole carboxylase, EC 4.1.1.21
   5-amino-1-(5-phospho-D-ribosyl)imidazole + ATP + Bicarbonate => 5-amino-1-(5-phospho-D-ribosyl)imidazole-4-carboxylate + ADP + H+ + phosphate  (cytosol)
   Genes: unknown gene and AD2_RS05150

11. phosphoribosylaminoimidazolesuccinocarboxamide synthase, EC 6.3.2.6
   5-amino-1-(5-phospho-D-ribosyl)imidazole-4-carboxylate + L-aspartate + ATP => (S)-2-[5-Amino-1-(5-phospho-D-ribosyl)imidazole-4-carboxamido]succinate + ADP + H+ + phosphate  (cytosol)
   Genes: AD2_RS02145

Subsystem: Purine synthesis